One subsystem of bin17.fa_assembly.RAST.mdl (vicru93/Community-scale-metabolic-modelling-in-AD), a genome-scale metabolic model of an organism or community that the file does not name: 5 reactions and 14 genes.
The model file names no subsystems; reactions are grouped by the subsystem or pathway that their identifiers have in BiGG, VMH, KEGG or MetaCyc, so a group may be only a fragment of its pathway.

- Glucose-1-phosphate + TTP → PPi + dTDPglucose in the cytosol. dTTP:alpha-D-glucose-1-phosphate thymidylyltransferase (EC 2.7.7.24), encoded by bin17.fa_assembly.RAST.CDS.92 and bin17.fa_assembly.RAST.CDS.92_mRNA. Rhea 15228; KEGG R02328; MetaNetX MNXR140045, MNXR99846.
- dTDPglucose → H2O + dTDP-4-oxo-6-deoxy-D-glucose in the cytosol. dTDPglucose 4,6-hydro-lyase (EC 4.2.1.46), encoded by bin17.fa_assembly.RAST.CDS.1416_mRNA and bin17.fa_assembly.RAST.CDS.1378 and bin17.fa_assembly.RAST.CDS.1378_mRNA and bin17.fa_assembly.RAST.CDS.1416 and bin17.fa_assembly.RAST.CDS.330 and bin17.fa_assembly.RAST.CDS.330_mRNA. Rhea 17224; KEGG R06513; MetaNetX MNXR104761.
- dTDP-4-oxo-6-deoxy-D-glucose ⇌ dTDP-4-oxo-L-rhamnose in the cytosol. dTDP-4-dehydro-6-deoxy-D-glucose 3,5-epimerase (EC 5.1.3.13), encoded by bin17.fa_assembly.RAST.CDS.93_mRNA and bin17.fa_assembly.RAST.CDS.93. Rhea 16972; KEGG R06514; MetaNetX MNXR104759.
- NADP + dTDP-rhamnose ⇌ NADPH + H+ + dTDP-4-oxo-L-rhamnose in the cytosol. dTDP-6-deoxy-L-mannose:NADP+ 4-oxidoreductase (EC 1.1.1.133), encoded by bin17.fa_assembly.RAST.CDS.94 and bin17.fa_assembly.RAST.CDS.94_mRNA. Rhea 21799; KEGG R02777; MetaNetX MNXR141963, MNXR104760.
- H2O + Inositol 3-phosphate → Phosphate + L-Inositol in the cytosol. 1D-myo-Inositol 3-phosphate phosphohydrolase (EC 3.1.3.25), encoded by bin17.fa_assembly.RAST.CDS.18 and bin17.fa_assembly.RAST.CDS.18_mRNA. Rhea 30742, 30740; KEGG R01187; MetaNetX MNXR101574.

Genes: bin17.fa_assembly.RAST.CDS.93_mRNA, bin17.fa_assembly.RAST.CDS.93, bin17.fa_assembly.RAST.CDS.1416_mRNA, bin17.fa_assembly.RAST.CDS.1378, bin17.fa_assembly.RAST.CDS.1378_mRNA, bin17.fa_assembly.RAST.CDS.1416, bin17.fa_assembly.RAST.CDS.330, bin17.fa_assembly.RAST.CDS.330_mRNA, bin17.fa_assembly.RAST.CDS.92, bin17.fa_assembly.RAST.CDS.92_mRNA, bin17.fa_assembly.RAST.CDS.18, bin17.fa_assembly.RAST.CDS.18_mRNA, bin17.fa_assembly.RAST.CDS.94, bin17.fa_assembly.RAST.CDS.94_mRNA

Subsystem: Streptomycin biosynthesis